Alanine, aspartate and glutamate metabolism in an organism or community that the file does not name
Subsystem of GCF_964063755.1_Latilactobacillus_sakei_CIRM-BIA1912_protein_gapfilled_noO2_appliedMedium (Shinzen31/content), a genome-scale metabolic model of an organism or community that the file does not name. It holds 10 reactions and 10 genes.
The model file names no subsystems; reactions are grouped by the subsystem or pathway that their identifiers have in BiGG, VMH, KEGG or MetaCyc, so a group may be only a fragment of its pathway.

reaction | equation | compartment | EC | gene rule | PMID
rxn00113_c0: Carbon-dioxide:ammonia ligase (ADP-forming,carbamate-phosphorylating) | H2O + 2 ATP + CO2 + NH3 => 2 ADP + Phosphate + 3 H+ + Carbamoylphosphate | cytosol | 6.3.4.16, 6.3.4.16- | WP_011375321.1 | -
rxn00254_c0: 2-Oxosuccinamate amidohydrolase | H2O + 2-Oxosuccinamate <=> NH3 + Oxaloacetate | cytosol | 3.5.1.-, 3.5.1.3 | - | -
rxn00260_c0: L-Aspartate:2-oxoglutarate aminotransferase | 2-Oxoglutarate + L-Aspartate <=> L-Glutamate + Oxaloacetate | cytosol | 2.6.1.1 | WP_056947799.1 | -
rxn00555_c0: L-glutamine:D-fructose-6-phosphate isomerase (deaminating) | L-Glutamine + D-fructose-6-phosphate <=> L-Glutamate + D-Glucosamine phosphate | cytosol | 2.6.1.16 | WP_035145947.1 | -
rxn00187_c0: L-Glutamate:ammonia ligase (ADP-forming) | ATP + NH3 + L-Glutamate => ADP + Phosphate + L-Glutamine + H+ | cytosol | 6.3.1.2 | WP_016265390.1 | -
rxn00416_c0: L-aspartate:L-glutamine amido-ligase (AMP-forming) | H2O + ATP + L-Aspartate + L-Glutamine => L-Asparagine + PPi + AMP + L-Glutamate + 2 H+ | cytosol | 6.3.5.4 | WP_016264823.1 | -
rxn00342_c0: L-Asparagine amidohydrolase | H2O + L-Asparagine => NH3 + L-Aspartate | cytosol | 3.5.1.1, 3.5.1.38 | WP_056947777.1 | -
rxn00279_c0: L-aspartate 4-carboxy-lyase (L-alanine-forming) | L-Aspartate + H+ => CO2 + L-Alanine | cytosol | 4.1.1.12 | WP_056947364.1 | -
rxn00348_c0: aspartate racemase | L-Aspartate <=> D-Aspartate | cytosol | 5.1.1.13 | WP_016264381.1 | -
rxn00189_c0: L-Glutamine amidohydrolase | H2O + L-Glutamine => NH3 + L-Glutamate | cytosol | 3.5.1.2, 3.5.1.38, 6.3.5.4 | WP_056947644.1 or WP_011374656.1 | -

Genes: WP_011375321.1, WP_035145947.1, WP_016264823.1, WP_056947644.1, WP_011374656.1, WP_016265390.1, WP_056947364.1, WP_056947777.1, WP_016264381.1, WP_056947799.1